Limonene and pinene degradation in Maricaulis maris (strain MCS10)
Subsystem of Path2Models BMID000000141864, a genome-scale metabolic model of Maricaulis maris (strain MCS10). It holds 2 reactions and 3 genes.
The model assigns no subsystems; reactions are grouped by the KEGG pathway of their KEGG reaction, so a group may be only a fragment of its pathway. Arrows are two-way because the pipeline did not curate directions.

1. trans-2-Methyl-5-isopropylhexa-2,5-dienoyl-CoA hydro-lyase (MNXR4971_i), EC 4.2.1.17
   3-Hydroxy-2,6-dimethyl-5-methylene-heptanoyl-CoA <=> trans-2-Methyl-5-isopropylhexa-2,5-dienoyl-CoA + H2O  (intracellular)
   Genes: Mmar10_0543 or Mmar10_1543 or Mmar10_3078

2. cis-2-Methyl-5-isopropylhexa-2,5-dienoyl-CoA hydro-lyase (MNXR1023_i), EC 4.2.1.17
   3-Hydroxy-2,6-dimethyl-5-methylene-heptanoyl-CoA <=> cis-2-Methyl-5-isopropylhexa-2,5-dienoyl-CoA + H2O  (intracellular)
   Genes: Mmar10_0543 or Mmar10_1543 or Mmar10_3078